Pathway: Ribosome - Bifidobacterium adolescentis 22L
KEGG pathway badl03010
Organism: Bifidobacterium adolescentis 22L (Prokaryotes > Bacteria > Actinomycetota > Bifidobacterium)
Genes are placed on KEGG's reference pathway by orthology. The organism may not use every step.
Class: Genetic Information Processing > Translation

Genes
* BADO_1rRNA16S: 16S ribosomal RNA [K01977]
* BADO_2rRNA16S: 16S ribosomal RNA [K01977]
* BADO_3rRNA16S: 16S ribosomal RNA [K01977]
* BADO_4rRNA16S: 16S ribosomal RNA [K01977]
* BADO_1rRNA23S: 23S ribosomal RNA [K01980]
* BADO_2rRNA23S: 23S ribosomal RNA [K01980]
* BADO_3rRNA23S: 23S ribosomal RNA [K01980]
* BADO_4rRNA23S: 23S ribosomal RNA [K01980]
* BADO_1rRNA5S: 5S ribosomal RNA [K01985]
* BADO_2rRNA5S: 5S ribosomal RNA [K01985]
* BADO_3rRNA5S: 5S ribosomal RNA [K01985]
* BADO_4rRNA5S: 5S ribosomal RNA [K01985]
* BADO_5rRNA5S: 5S ribosomal RNA [K01985]
* BADO_0718: 30S ribosomal protein S1 [K02945]
* BADO_0830: 30S ribosomal protein S2 [K02967]
* BADO_0334: 30S ribosomal protein S3 [K02982]
* BADO_0742: 30S ribosomal protein S4 [K02986]
* BADO_0345: 30S ribosomal protein S5 [K02988]
* BADO_1535: 30S ribosomal protein S6 [K02990]
* BADO_0543: 30S ribosomal protein S7 [K02992]
* BADO_0342: 30S ribosomal protein S8 [K02994]
* BADO_0319: 30S ribosomal protein S9 [K02996]
* BADO_0327: Ribosomal protein S10 [K02946]
* BADO_0353: 30S ribosomal protein S11 [K02948]
* BADO_0542: 30S ribosomal protein S12 [K02950]
* BADO_0352: 30S ribosomal protein S13 [K02952]
* BADO_0341: 30S ribosomal protein S14 [K02954]
* BADO_0267: 30S ribosomal protein S15 [K02956]
* BADO_0217: 30S ribosomal protein S16P [K02959]
* BADO_0337: 30S ribosomal protein S17 [K02961]
* BADO_1537: 30S ribosomal protein S18 [K02963]
* BADO_0332: 30S ribosomal protein S19 [K02965]
* BADO_0793: 30S ribosomal protein S20 [K02968]
* BADO_0257: 50S ribosomal protein L1 [K02863]
* BADO_0331: 50S ribosomal protein L2 [K02886]
* BADO_0328: 50S ribosomal protein L3 [K02906]
* BADO_0329: 50S ribosomal protein L4 [K02926]
* BADO_0340: 50S ribosomal protein L5 [K02931]
* BADO_0343: 50S ribosomal protein L6 [K02933]
* BADO_1538: 50S ribosomal protein L9 [K02939]
* BADO_0292: 50S ribosomal protein L10 [K02864]
* BADO_0256: 50S ribosomal protein L11 [K02867]
* BADO_0293: 50S ribosomal protein L7/L12 [K02935]
* BADO_0318: 50S ribosomal protein L13 [K02871]
* BADO_0338: 50S ribosomal protein L14 [K02874]
* BADO_0347: 50S ribosomal protein L15 [K02876]
* BADO_0335: 50S ribosomal protein L16 [K02878]
* BADO_0355: 50S ribosomal protein L17 [K02879]
* BADO_0344: 50S ribosomal protein L18 [K02881]
* BADO_0241: 50S ribosomal protein L19 [K02884]
* BADO_1125: 50S ribosomal protein L20 [K02887]
* BADO_0249: 50S ribosomal protein L21 [K02888]
* BADO_0333: 50S ribosomal protein L22 [K02890]
* BADO_0330: 50S ribosomal protein L23 [K02892]
* BADO_0339: 50S ribosomal protein L24 [K02895]
* BADO_0790: 50S ribosomal protein L25/general stress protein Ctc [K02897]
* BADO_0250: 50S ribosomal protein L27 [K02899]
* BADO_0211: 50S ribosomal protein L28 [K02902]
* BADO_0336: 50S ribosomal protein L29 [K02904]
* BADO_0346: 50S ribosomal protein L30 [K02907]
* BADO_0455: 50S ribosomal protein L31 [K02909]
* BADO_0231: 50S ribosomal protein L32 [K02911]
* BADO_0303: 50S ribosomal protein L33 [K02913]
* BADO_1745: 50S ribosomal protein L34 [K02914]
* BADO_1126: 50S ribosomal protein L35 [K02916]
* BADO_0351: 50S ribosomal protein L36 [K02919]
